One subsystem of Tdel_smetana (saranicolesousa/S4WC), a genome-scale metabolic model of an organism or community that the file does not name: 147 reactions and 5 genes.
The model file names no subsystems; reactions are grouped by the subsystem or pathway that their identifiers have in BiGG, VMH, KEGG or MetaCyc, so a group may be only a fragment of its pathway.

1. palmitoyl-CoA hydrolase (3.1.2.2|3.1.2.22)
   (3Z)-octenoyl-CoA + H2O → (3Z)-octenoate + coenzyme A(4-) + H+  (mitochondrion)
   Genes: CCE92739
   KEGG R01274

2. 3-ketoacyl-CoA thiolase (2.3.1.16)
   3-oxo-palmitoyl-CoA + coenzyme A(4-) → acetyl-CoA(4-) + myristoyl-CoA(4-)  (mitochondrion)
   Genes: CCE93370
   KEGG R00391

3. 3-ketoacyl-CoA thiolase (2.3.1.16)
   3-oxo-stearoyl-CoA + coenzyme A(4-) → acetyl-CoA(4-) + palmitoyl-CoA(4-)  (mitochondrion)
   Genes: CCE93370
   KEGG R00391

4. enoyl-CoA hydratase (4.2.1.17|4.2.1.74), EC 1.1.1.35, 2.3.1.16
   (2E,9Z)-hexadecadienoyl-CoA + H2O → (R)-3-hydroxy-(9Z)-hexadecenoyl-CoA  (peroxisome)
   Genes: CCE93370
   KEGG R02685

5. 3-hydroxyacyl-CoA dehydrogenase (1.1.1.35|1.1.1.211), EC 2.3.1.16
   (R)-3-hydroxy-(9Z)-hexadecenoyl-CoA + NAD(1-) → 3-oxo-(9Z)-palmitoleoyl-CoA + H+ + NADH(2-)  (peroxisome)
   Genes: CCE92266 or CCE93041
   KEGG R01778

6. 3-ketoacyl-CoA thiolase (2.3.1.16)
   3-oxo-(9Z)-palmitoleoyl-CoA + coenzyme A(4-) + 2 H+ → (7Z)-tetradecenoyl-CoA + acetyl-CoA(4-)  (peroxisome)
   Genes: CCE93370
   KEGG R00391

7. enoyl-CoA hydratase (4.2.1.17|4.2.1.74), EC 1.1.1.35, 2.3.1.16
   (2E,7Z)-tetradecadienoyl-CoA + H2O → (R)-3-hydroxy-(7Z)-tetradecenoyl-CoA  (peroxisome)
   Genes: CCE93370
   KEGG R02685

8. 3-hydroxyacyl-CoA dehydrogenase (1.1.1.35|1.1.1.211), EC 2.3.1.16
   (R)-3-hydroxy-(7Z)-tetradecenoyl-CoA + NAD(1-) → 3-oxo-(7Z)-tetradecenoyl-CoA + H+ + NADH(2-)  (peroxisome)
   Genes: CCE92266 or CCE93041
   KEGG R01778

9. 3-ketoacyl-CoA thiolase (2.3.1.16)
   3-oxo-(7Z)-tetradecenoyl-CoA + coenzyme A(4-) → (5Z)-dodecenoyl-CoA + acetyl-CoA(4-)  (peroxisome)
   Genes: CCE93370
   KEGG R00391

10. enoyl-CoA hydratase (4.2.1.17|4.2.1.74), EC 1.1.1.35, 2.3.1.16
   (2E,5Z)-dodecadienoyl-CoA + H2O → (R)-3-hydroxy-(5Z)-dodecenoyl-CoA  (peroxisome)
   Genes: CCE93370
   KEGG R02685

11. 3-hydroxyacyl-CoA dehydrogenase (1.1.1.35|1.1.1.211), EC 2.3.1.16
   (R)-3-hydroxy-(5Z)-dodecenoyl-CoA + NAD(1-) → 3-oxo-(5Z)-dodecenoyl-CoA + H+ + NADH(2-)  (peroxisome)
   Genes: CCE92266 or CCE93041
   KEGG R01778

12. 3-ketoacyl-CoA thiolase (2.3.1.16)
   3-oxo-(5Z)-dodecenoyl-CoA + coenzyme A(4-) → acetyl-CoA(4-) + (3Z)-decenoyl-CoA  (peroxisome)
   Genes: CCE93370
   KEGG R00391

13. enoyl-CoA hydratase (4.2.1.17|4.2.1.74), EC 1.1.1.35, 2.3.1.16
   (2E,9Z)-octadecadienoyl-CoA + H2O → (R)-3-hydroxy-(9Z)-octadecenoyl-CoA  (peroxisome)
   Genes: CCE93370
   KEGG R02685

14. long-chain acyl-CoA dehydrogenase (1.3.8.8|1.3.8.7|1.3.8.9), EC 1.1.1.211
   (R)-3-hydroxy-(9Z)-octadecenoyl-CoA + NAD(1-) → 3-oxo-(9Z)-octadecenoyl-CoA + H+ + NADH(2-)  (peroxisome)
   Genes: CCE92266 or CCE93041
   KEGG R01778

15. 3-ketoacyl-CoA thiolase (2.3.1.16)
   3-oxo-(9Z)-octadecenoyl-CoA + coenzyme A(4-) + 2 H+ → (7Z)-hexadecenoyl-CoA + acetyl-CoA(4-)  (peroxisome)
   Genes: CCE93370
   KEGG R00391

16. enoyl-CoA hydratase (4.2.1.17|4.2.1.74), EC 1.1.1.35, 2.3.1.16
   (2E,7Z)-hexadecadienoyl-CoA + H2O → (R)-3-hydroxy-(7Z)-hexadecenoyl-CoA  (peroxisome)
   Genes: CCE93370
   KEGG R02685

17. 3-hydroxyacyl-CoA dehydrogenase (1.1.1.35|1.1.1.211), EC 2.3.1.16
   (R)-3-hydroxy-(7Z)-hexadecenoyl-CoA + NAD(1-) → 3-oxo-(7Z)-hexadecenoyl-CoA + H+ + NADH(2-)  (peroxisome)
   Genes: CCE92266 or CCE93041
   KEGG R01778

18. 3-ketoacyl-CoA thiolase (2.3.1.16)
   3-oxo-(7Z)-hexadecenoyl-CoA + coenzyme A(4-) + 2 H+ → (5Z)-tetradecenoyl-CoA + acetyl-CoA(4-)  (peroxisome)
   Genes: CCE93370
   KEGG R00391

19. enoyl-CoA hydratase (4.2.1.17|4.2.1.74), EC 1.1.1.35, 2.3.1.16
   (2E,9Z,12Z,15Z)-alpha-linolenoyl-CoA + H2O + 2 H+ → (R)-3-hydroxy-(9Z,12Z,15Z)-alpha-Linolenoyl-CoA  (peroxisome)
   Genes: CCE93370
   KEGG R02685

20. 3-hydroxyacyl-CoA dehydrogenase (1.1.1.35|1.1.1.211), EC 2.3.1.16
   (R)-3-hydroxy-(9Z,12Z,15Z)-alpha-Linolenoyl-CoA + NAD(1-) → 3-oxo-(9Z,12Z,15Z)-alpha-Linolenoyl-CoA + H+ + NADH(2-)  (peroxisome)
   Genes: CCE92266 or CCE93041
   KEGG R01778

21. 3-ketoacyl-CoA thiolase (2.3.1.16)
   3-oxo-(9Z,12Z,15Z)-alpha-Linolenoyl-CoA + coenzyme A(4-) → (7Z,10Z,13Z)-hexadecatrienoyl-CoA + acetyl-CoA(4-)  (peroxisome)
   Genes: CCE93370
   KEGG R00391

22. enoyl-CoA hydratase (4.2.1.17|4.2.1.74), EC 1.1.1.35, 2.3.1.16
   (2E,7Z,10Z,13Z)-hexadecatetraenoyl-CoA + H2O → (R)-3-hydroxy-(7Z,10Z,13Z)-hexadecatrienoyl-CoA  (peroxisome)
   Genes: CCE93370
   KEGG R02685

23. 3-hydroxyacyl-CoA dehydrogenase (1.1.1.35|1.1.1.211), EC 2.3.1.16
   (R)-3-hydroxy-(7Z,10Z,13Z)-hexadecatrienoyl-CoA + NAD(1-) → 3-oxo-(7Z,10Z,13Z)-hexadecatrienoyl-CoA + H+ + NADH(2-)  (peroxisome)
   Genes: CCE92266 or CCE93041
   KEGG R01778

24. 3-ketoacyl-CoA thiolase (2.3.1.16)
   3-oxo-(7Z,10Z,13Z)-hexadecatrienoyl-CoA + coenzyme A(4-) → (5Z,8Z,11Z)-tetradecatrienoyl-CoA + acetyl-CoA(4-)  (peroxisome)
   Genes: CCE93370
   KEGG R00391

25. enoyl-CoA hydratase (4.2.1.17|4.2.1.74), EC 1.1.1.35, 2.3.1.16
   (2E,8Z,11Z)-tetradecatrienoyl-CoA + H2O → (R)-3-hydroxy-(8Z,11Z)-tetradecadienoyl-CoA  (peroxisome)
   Genes: CCE93370
   KEGG R02685

26. 3-hydroxyacyl-CoA dehydrogenase (1.1.1.35|1.1.1.211), EC 2.3.1.16
   (R)-3-hydroxy-(8Z,11Z)-tetradecadienoyl-CoA + NAD(1-) + H+ → 3-oxo-(8Z,11Z)-tetradecadienoyl-CoA + NADH(2-)  (peroxisome)
   Genes: CCE92266 or CCE93041
   KEGG R01778

27. 3-ketoacyl-CoA thiolase (2.3.1.16)
   3-oxo-(8Z,11Z)-tetradecadienoyl-CoA + coenzyme A(4-) → acetyl-CoA(4-) + (6Z,9Z)-dodecadienoyl-CoA + 2 H+  (peroxisome)
   Genes: CCE93370
   KEGG R00391

28. enoyl-CoA hydratase (4.2.1.17|4.2.1.74), EC 1.1.1.35, 2.3.1.16
   (2E,6Z,9Z)-dodecatrienoyl-CoA + H2O → (R)-3-hydroxy-(6Z,9Z)-dodecadienoyl-CoA  (peroxisome)
   Genes: CCE93370
   KEGG R02685

29. 3-hydroxyacyl-CoA dehydrogenase (1.1.1.35|1.1.1.211), EC 2.3.1.16
   (R)-3-hydroxy-(6Z,9Z)-dodecadienoyl-CoA + NAD(1-) + H+ → 3-oxo-(6Z,9Z)-dodecadienoyl-CoA + NADH(2-)  (peroxisome)
   Genes: CCE92266 or CCE93041
   KEGG R01778

30. 3-ketoacyl-CoA thiolase (2.3.1.16)
   3-oxo-(6Z,9Z)-dodecadienoyl-CoA + coenzyme A(4-) → acetyl-CoA(4-) + (4Z,7Z)-decadienoyl-CoA  (peroxisome)
   Genes: CCE93370
   KEGG R00391

31. enoyl-CoA hydratase (4.2.1.17|4.2.1.74), EC 1.1.1.35, 2.3.1.16
   (2E,7Z)-decadienoyl-CoA + H2O → (R)-3-hydroxy-(7Z)-decenoyl-CoA  (peroxisome)
   Genes: CCE93370
   KEGG R02685

32. 3-hydroxyacyl-CoA dehydrogenase (1.1.1.35|1.1.1.211), EC 2.3.1.16
   (R)-3-hydroxy-(7Z)-decenoyl-CoA + NAD(1-) → 3-oxo-(7Z)-decenoyl-CoA + H+ + NADH(2-)  (peroxisome)
   Genes: CCE92266 or CCE93041
   KEGG R01778

33. 3-ketoacyl-CoA thiolase (2.3.1.16)
   3-oxo-(7Z)-decenoyl-CoA + coenzyme A(4-) → acetyl-CoA(4-) + (5Z)-octenoyl-CoA + 2 H+  (peroxisome)
   Genes: CCE93370
   KEGG R00391

34. enoyl-CoA hydratase (4.2.1.17|4.2.1.74), EC 1.1.1.35, 2.3.1.16
   (2E,9Z,12Z)-linoleoyl-CoA + H2O → (R)-3-hydroxy-(9Z,12Z)-Linoleoyl-CoA  (peroxisome)
   Genes: CCE93370
   KEGG R02685

35. 3-hydroxyacyl-CoA dehydrogenase (1.1.1.35|1.1.1.211), EC 2.3.1.16
   (R)-3-hydroxy-(9Z,12Z)-Linoleoyl-CoA + NAD(1-) → 3-oxo-(9Z,12Z)-Linoleoyl-CoA + H+ + NADH(2-)  (peroxisome)
   Genes: CCE92266 or CCE93041
   KEGG R01778

36. 3-ketoacyl-CoA thiolase (2.3.1.16)
   3-oxo-(9Z,12Z)-Linoleoyl-CoA + coenzyme A(4-) → (7Z,10Z)-hexadecadienoyl-CoA + acetyl-CoA(4-)  (peroxisome)
   Genes: CCE93370
   KEGG R00391

37. enoyl-CoA hydratase (4.2.1.17|4.2.1.74), EC 1.1.1.35, 2.3.1.16
   (2E,7Z,10Z)-hexadecatrienoyl-CoA + H2O → (R)-3-hydroxy-(7Z,10Z)-hexadecadienoyl-CoA  (peroxisome)
   Genes: CCE93370
   KEGG R02685

38. 3-hydroxyacyl-CoA dehydrogenase (1.1.1.35|1.1.1.211), EC 2.3.1.16
   (R)-3-hydroxy-(7Z,10Z)-hexadecadienoyl-CoA + NAD(1-) → 3-oxo-(7Z,10Z)-hexadecadienoyl-CoA + H+ + NADH(2-)  (peroxisome)
   Genes: CCE92266 or CCE93041
   KEGG R01778

39. 3-ketoacyl-CoA thiolase (2.3.1.16)
   3-oxo-(7Z,10Z)-hexadecadienoyl-CoA + coenzyme A(4-) → (5Z,8Z)-tetradecadienoyl-CoA + acetyl-CoA(4-)  (peroxisome)
   Genes: CCE93370
   KEGG R00391

40. enoyl-CoA hydratase (4.2.1.17|4.2.1.74), EC 1.1.1.35, 2.3.1.16
   (2E,5Z,8Z)-tetradecatrienoyl-CoA + H2O → (R)-3-hydroxy-(5Z,8Z)-tetradecadienoyl-CoA  (peroxisome)
   Genes: CCE93370
   KEGG R02685

41. 3-hydroxyacyl-CoA dehydrogenase (1.1.1.35|1.1.1.211), EC 2.3.1.16
   (R)-3-hydroxy-(5Z,8Z)-tetradecadienoyl-CoA + NAD(1-) → 3-oxo-(5Z,8Z)-tetradecadienoyl-CoA + H+ + NADH(2-)  (peroxisome)
   Genes: CCE92266 or CCE93041
   KEGG R01778

42. 3-ketoacyl-CoA thiolase (2.3.1.16)
   3-oxo-(5Z,8Z)-tetradecadienoyl-CoA + coenzyme A(4-) + 2 H+ → acetyl-CoA(4-) + (3Z,6Z)-dodecadienoyl-CoA  (peroxisome)
   Genes: CCE93370
   KEGG R00391

43. enoyl-CoA hydratase (4.2.1.17|4.2.1.74), EC 1.1.1.35, 2.3.1.16
   (2E,6Z)-dodecadienoyl-CoA + H2O → (R)-3-hydroxy-(6Z)-dodecenoyl-CoA  (peroxisome)
   Genes: CCE93370
   KEGG R02685

44. 3-hydroxyacyl-CoA dehydrogenase (1.1.1.35|1.1.1.211), EC 2.3.1.16
   (R)-3-hydroxy-(6Z)-dodecenoyl-CoA + NAD(1-) → 3-oxo-(6Z)-dodecenoyl-CoA + H+ + NADH(2-)  (peroxisome)
   Genes: CCE92266 or CCE93041
   KEGG R01778

45. 3-ketoacyl-CoA thiolase (2.3.1.16)
   3-oxo-(6Z)-dodecenoyl-CoA + coenzyme A(4-) → acetyl-CoA(4-) + (4Z)-decenoyl-CoA  (peroxisome)
   Genes: CCE93370
   KEGG R00391

46. enoyl-CoA hydratase (4.2.1.17|4.2.1.74), EC 1.1.1.35, 2.3.1.16
   (2E,8Z)-tetradecadienoyl-CoA + H2O → (R)-3-hydroxy-(8Z)-tetradecenoyl-CoA  (peroxisome)
   Genes: CCE93370
   KEGG R02685

47. 3-hydroxyacyl-CoA dehydrogenase (1.1.1.35|1.1.1.211), EC 2.3.1.16
   (R)-3-hydroxy-(8Z)-tetradecenoyl-CoA + NAD(1-) → 3-oxo-(8Z)-tetradecenoyl-CoA + H+ + NADH(2-)  (peroxisome)
   Genes: CCE92266 or CCE93041
   KEGG R01778

48. 3-ketoacyl-CoA thiolase (2.3.1.16)
   3-oxo-(8Z)-tetradecenoyl-CoA + coenzyme A(4-) → acetyl-CoA(4-) + (6Z)-dodecenoyl-CoA  (peroxisome)
   Genes: CCE93370
   KEGG R00391

49. enoyl-CoA hydratase (4.2.1.17|4.2.1.74), EC 1.1.1.35, 2.3.1.16
   (2E,5Z,8Z,11Z)-tetradecatetraenoyl-CoA + H2O → (R)-3-hydroxy-(5Z,8Z,11Z)-tetradecatrienoyl-CoA  (peroxisome)
   Genes: CCE93370
   KEGG R02685

50. 3-hydroxyacyl-CoA dehydrogenase (1.1.1.35|1.1.1.211), EC 2.3.1.16
   (R)-3-hydroxy-(5Z,8Z,11Z)-tetradecatrienoyl-CoA + NAD(1-) → 3-oxo-(5Z,8Z,11Z)-tetradecatrienoyl-CoA + NADH(2-)  (peroxisome)
   Genes: CCE92266 or CCE93041
   KEGG R01778

51. 3-ketoacyl-CoA thiolase (2.3.1.16)
   3-oxo-(5Z,8Z,11Z)-tetradecatrienoyl-CoA + coenzyme A(4-) → acetyl-CoA(4-) + (3Z,6Z,9Z)-dodecatrienoyl-CoA  (peroxisome)
   Genes: CCE93370
   KEGG R00391

52. enoyl-CoA hydratase (4.2.1.17|4.2.1.74), EC 1.1.1.35, 2.3.1.16
   (2E,5Z)-octadienoyl-CoA + H2O + 2 H+ → (R)-3-hydroxy-(5Z)-octenoyl-CoA  (peroxisome)
   Genes: CCE93370
   KEGG R02685

53. 3-hydroxyacyl-CoA dehydrogenase (1.1.1.35|1.1.1.211), EC 2.3.1.16
   (R)-3-hydroxy-(5Z)-octenoyl-CoA + NAD(1-) → 3-oxo-(5Z)-octenoyl-CoA + 3 H+ + NADH(2-)  (peroxisome)
   Genes: CCE92266 or CCE93041
   KEGG R01778

54. 3-ketoacyl-CoA thiolase (2.3.1.16)
   3-oxo-(5Z)-octenoyl-CoA + coenzyme A(4-) → acetyl-CoA(4-) + (3Z)-hexenoyl-CoA  (peroxisome)
   Genes: CCE93370
   KEGG R00391

55. enoyl-CoA hydratase (4.2.1.17|4.2.1.74), EC 1.1.1.35, 2.3.1.16
   (2E,5Z)-tetradecadienoyl-CoA + H2O → (R)-3-hydroxy-(5Z)-tetradecenoyl-CoA  (peroxisome)
   Genes: CCE93370
   KEGG R02685

56. 3-hydroxyacyl-CoA dehydrogenase (1.1.1.35|1.1.1.211), EC 2.3.1.16
   (R)-3-hydroxy-(5Z)-tetradecenoyl-CoA + NAD(1-) → 3-oxo-(5Z)-tetradecenoyl-CoA + H+ + NADH(2-)  (peroxisome)
   Genes: CCE92266 or CCE93041
   KEGG R01778

57. 3-ketoacyl-CoA thiolase (2.3.1.16)
   3-oxo-(5Z)-tetradecenoyl-CoA + coenzyme A(4-) → acetyl-CoA(4-) + (3Z)-dodecenoyl-CoA  (peroxisome)
   Genes: CCE93370
   KEGG R00391

58. enoyl-CoA hydratase (4.2.1.17|4.2.1.74), EC 1.1.1.35, 2.3.1.16
   (2E)-crotonoyl-CoA + H2O → (R)-3-hydroxy-butanoyl-CoA  (peroxisome)
   Genes: CCE93370
   KEGG R02685

59. enoyl-CoA hydratase (4.2.1.17|4.2.1.74), EC 1.1.1.35, 2.3.1.16
   (2E)-hexenoyl-CoA + H2O → (R)-3-hydroxy-hexanoyl-CoA  (peroxisome)
   Genes: CCE93370
   KEGG R02685

60. 3-hydroxyacyl-CoA dehydrogenase (1.1.1.35|1.1.1.211), EC 2.3.1.16
   (R)-3-hydroxy-hexanoyl-CoA + NAD(1-) → 3-oxo-hexanoyl-CoA + H+ + NADH(2-)  (peroxisome)
   Genes: CCE92266 or CCE93041
   KEGG R01778

61. 3-ketoacyl-CoA thiolase (2.3.1.16)
   3-oxo-hexanoyl-CoA + coenzyme A(4-) → acetyl-CoA(4-) + butyryl-CoA(4-)  (peroxisome)
   Genes: CCE93370
   KEGG R00391

62. enoyl-CoA hydratase (4.2.1.17|4.2.1.74), EC 1.1.1.35, 2.3.1.16
   H2O + (2E)-octenoyl-CoA + 2 H+ → (R)-3-hydroxy-octanoyl-CoA  (peroxisome)
   Genes: CCE93370
   KEGG R02685

63. 3-hydroxyacyl-CoA dehydrogenase (1.1.1.35|1.1.1.211), EC 2.3.1.16
   (R)-3-hydroxy-octanoyl-CoA + NAD(1-) → 3-oxo-octanoyl-CoA + 3 H+ + NADH(2-)  (peroxisome)
   Genes: CCE92266 or CCE93041
   KEGG R01778

64. 3-ketoacyl-CoA thiolase (2.3.1.16)
   3-oxo-octanoyl-CoA + coenzyme A(4-) → acetyl-CoA(4-) + hexanoyl-CoA(4-)  (peroxisome)
   Genes: CCE93370
   KEGG R00391

65. enoyl-CoA hydratase (4.2.1.17|4.2.1.74), EC 1.1.1.35, 2.3.1.16
   (2E)-decenoyl-CoA + H2O → (R)-3-hydroxy-decanoyl-CoA  (peroxisome)
   Genes: CCE93370
   KEGG R02685

66. 3-hydroxyacyl-CoA dehydrogenase (1.1.1.35|1.1.1.211), EC 2.3.1.16
   (R)-3-hydroxy-decanoyl-CoA + NAD(1-) → 3-oxo-decanoyl-CoA + H+ + NADH(2-)  (peroxisome)
   Genes: CCE92266 or CCE93041
   KEGG R01778

67. 3-ketoacyl-CoA thiolase (2.3.1.16)
   3-oxo-decanoyl-CoA + coenzyme A(4-) → acetyl-CoA(4-) + octanoyl-CoA(4-)  (peroxisome)
   Genes: CCE93370
   KEGG R00391

68. enoyl-CoA hydratase (4.2.1.17|4.2.1.74), EC 1.1.1.35, 2.3.1.16
   (2E)-dodecenoyl-CoA + H2O + 2 H+ → (R)-3-hydroxy-lauroyl-CoA  (peroxisome)
   Genes: CCE93370
   KEGG R02685

69. 3-hydroxyacyl-CoA dehydrogenase (1.1.1.35|1.1.1.211), EC 2.3.1.16
   (R)-3-hydroxy-lauroyl-CoA + NAD(1-) → 3-oxo-lauroyl-CoA + H+ + NADH(2-)  (peroxisome)
   Genes: CCE92266 or CCE93041
   KEGG R01778

70. 3-ketoacyl-CoA thiolase (2.3.1.16)
   3-oxo-lauroyl-CoA + coenzyme A(4-) → acetyl-CoA(4-) + decanoyl-CoA  (peroxisome)
   Genes: CCE93370
   KEGG R00391

71. enoyl-CoA hydratase (4.2.1.17|4.2.1.74), EC 1.1.1.35, 2.3.1.16
   H2O + (2E)-tetradecenoyl-CoA → (S)-3-hydroxytetradecanoyl-CoA  (peroxisome)
   Genes: CCE93370
   KEGG R02685

72. 3-hydroxyacyl-CoA dehydrogenase (1.1.1.35|1.1.1.211), EC 2.3.1.16
   (S)-3-hydroxytetradecanoyl-CoA + NAD(1-) → 3-oxo-tetradecanoyl-CoA + H+ + NADH(2-)  (peroxisome)
   Genes: CCE92266 or CCE93041
   KEGG R01778

73. 3-ketoacyl-CoA thiolase (2.3.1.16)
   3-oxo-tetradecanoyl-CoA + coenzyme A(4-) + 2 H+ → acetyl-CoA(4-) + dodecanoyl-CoA  (peroxisome)
   Genes: CCE93370
   KEGG R00391

74. enoyl-CoA hydratase (4.2.1.17|4.2.1.74), EC 1.1.1.35, 2.3.1.16
   (2E)-hexadecenoyl-CoA + H2O → (R)-3-hydroxy-palmitoyl-CoA  (mitochondrion)
   Genes: CCE93370
   KEGG R02685

75. 3-hydroxyacyl-CoA dehydrogenase (1.1.1.35|1.1.1.211), EC 2.3.1.16
   (R)-3-hydroxy-palmitoyl-CoA + NAD(1-) → 3-oxo-palmitoyl-CoA + H+ + NADH(2-)  (mitochondrion)
   Genes: CCE92266 or CCE93041
   KEGG R01778

76. enoyl-CoA hydratase (4.2.1.17|4.2.1.74), EC 1.1.1.35, 2.3.1.16
   H2O + (2E)-hexadecenoyl-CoA → (R)-3-hydroxy-palmitoyl-CoA  (peroxisome)
   Genes: CCE93370
   KEGG R02685

77. 3-hydroxyacyl-CoA dehydrogenase (1.1.1.35|1.1.1.211), EC 2.3.1.16
   (R)-3-hydroxy-palmitoyl-CoA + NAD(1-) → 3-oxo-palmitoyl-CoA + H+ + NADH(2-)  (peroxisome)
   Genes: CCE92266 or CCE93041
   KEGG R01778

78. 3-ketoacyl-CoA thiolase (2.3.1.16)
   3-oxo-palmitoyl-CoA + coenzyme A(4-) → acetyl-CoA(4-) + myristoyl-CoA(4-)  (peroxisome)
   Genes: CCE93370
   KEGG R00391

79. enoyl-CoA hydratase (4.2.1.17|4.2.1.74), EC 1.1.1.35, 2.3.1.16
   H2O + (2E)-octadecenoyl-CoA → (R)-3-hydroxy-stearoyl-CoA  (peroxisome)
   Genes: CCE93370
   KEGG R02685

80. 3-hydroxyacyl-CoA dehydrogenase (1.1.1.35|1.1.1.211), EC 2.3.1.16
   (R)-3-hydroxy-stearoyl-CoA + NAD(1-) → 3-oxo-stearoyl-CoA + H+ + NADH(2-)  (peroxisome)
   Genes: CCE92266 or CCE93041
   KEGG R01778

81. 3-ketoacyl-CoA thiolase (2.3.1.16)
   3-oxo-stearoyl-CoA + coenzyme A(4-) → acetyl-CoA(4-) + palmitoyl-CoA(4-)  (peroxisome)
   Genes: CCE93370
   KEGG R00391

82. palmitoyl-CoA hydrolase (3.1.2.2|3.1.2.22)
   H2O + palmitoyl-CoA(4-) → coenzyme A(4-) + H+ + palmitate  (peroxisome)
   Genes: CCE92739
   KEGG R01274

83. 3-ketoacyl-CoA thiolase (2.3.1.16)
   3-oxo-(10Z)-heptadecenoyl-CoA + coenzyme A(4-) → acetyl-CoA(4-) + (8Z)-pentadecenoyl-CoA  (peroxisome)
   Genes: CCE93370
   KEGG R00391

84. 3-ketoacyl-CoA thiolase (2.3.1.16)
   3-oxo-(4E)-undecenoyl-CoA + coenzyme A(4-) → acetyl-CoA(4-) + (2E)-nonenoyl-CoA + 2 H+  (peroxisome)
   Genes: CCE93370
   KEGG R00391

85. enoyl-CoA hydratase (4.2.1.17|4.2.1.74), EC 1.1.1.35, 2.3.1.16
   H2O + (2E)-nonenoyl-CoA → (R)-3-hydroxy-nonanoyl-CoA  (peroxisome)
   Genes: CCE93370
   KEGG R02685

86. 3-hydroxyacyl-CoA dehydrogenase (1.1.1.35|1.1.1.211), EC 2.3.1.16
   (R)-3-hydroxy-nonanoyl-CoA + NAD(1-) → 3-oxo-nonanoyl-CoA + H+ + NADH(2-)  (peroxisome)
   Genes: CCE92266 or CCE93041
   KEGG R01778

87. 3-ketoacyl-CoA thiolase (2.3.1.16)
   3-oxo-nonanoyl-CoA + coenzyme A(4-) → acetyl-CoA(4-) + heptanoyl-CoA  (peroxisome)
   Genes: CCE93370
   KEGG R00391

88. 3-ketoacyl-CoA thiolase (2.3.1.16)
   3-oxo-(8Z)-pentadecenoyl-CoA + coenzyme A(4-) + 2 H+ → acetyl-CoA(4-) + (6Z)-tridecenoyl-CoA  (peroxisome)
   Genes: CCE93370
   KEGG R00391

89. 3-ketoacyl-CoA thiolase (2.3.1.16)
   3-oxo-(9Z)-tetradecenoyl-CoA + coenzyme A(4-) → acetyl-CoA(4-) + (7Z)-dodecenoyl-CoA  (peroxisome)
   Genes: CCE93370
   KEGG R00391

90. 3-ketoacyl-CoA thiolase (2.3.1.16)
   3-oxo-(7Z)-dodecenoyl-CoA + coenzyme A(4-) + 2 H+ → acetyl-CoA(4-) + (5Z)-decenoyl-CoA  (peroxisome)
   Genes: CCE93370
   KEGG R00391

91. 3-ketoacyl-CoA thiolase (2.3.1.16)
   3-oxo-(5Z)-decenoyl-CoA + coenzyme A(4-) → (3Z)-octenoyl-CoA + acetyl-CoA(4-)  (peroxisome)
   Genes: CCE93370
   KEGG R00391

92. 3-ketoacyl-CoA thiolase (2.3.1.16)
   3-oxo-(10E)-heptadecenoyl-CoA + coenzyme A(4-) → acetyl-CoA(4-) + (8E)-pentadecenoyl-CoA  (peroxisome)
   Genes: CCE93370
   KEGG R00391

93. 3-ketoacyl-CoA thiolase (2.3.1.16)
   3-oxo-(8E)-pentadecenoyl-CoA + coenzyme A(4-) → acetyl-CoA(4-) + (6E)-tridecenoyl-CoA  (peroxisome)
   Genes: CCE93370
   KEGG R00391

94. 3-ketoacyl-CoA thiolase (2.3.1.16)
   3-oxo-(6E)-tridecenoyl-CoA + coenzyme A(4-) → (4E)-undecenoyl-CoA + acetyl-CoA(4-)  (peroxisome)
   Genes: CCE93370
   KEGG R00391

95. 3-ketoacyl-CoA thiolase (2.3.1.16)
   3-oxo-(6Z)-tridecenoyl-CoA + coenzyme A(4-) → (4Z)-undecenoyl-CoA + acetyl-CoA(4-)  (peroxisome)
   Genes: CCE93370
   KEGG R00391

96. 3-ketoacyl-CoA thiolase (2.3.1.16)
   3-oxo-pentanoyl-CoA + coenzyme A(4-) → propionyl-CoA(4-) + acetyl-CoA(4-)  (peroxisome)
   Genes: CCE93370
   KEGG R00391

97. 3-ketoacyl-CoA thiolase (2.3.1.16)
   3-oxo-heptanoyl-CoA + coenzyme A(4-) → acetyl-CoA(4-) + pentanoyl-CoA(4-)  (peroxisome)
   Genes: CCE93370
   KEGG R00391

98. 3-ketoacyl-CoA thiolase (2.3.1.16)
   3-oxo-undecanoyl-CoA + coenzyme A(4-) → acetyl-CoA(4-) + nonanoyl-CoA  (peroxisome)
   Genes: CCE93370
   KEGG R00391

99. 3-ketoacyl-CoA thiolase (2.3.1.16)
   3-oxo-tridecanoyl-CoA + coenzyme A(4-) → acetyl-CoA(4-) + undecanoyl-CoA  (peroxisome)
   Genes: CCE93370
   KEGG R00391

100. 3-ketoacyl-CoA thiolase (2.3.1.16)
   3-oxo-pentadecanoyl-CoA + coenzyme A(4-) → acetyl-CoA(4-) + tridecanoyl-CoA  (peroxisome)
   Genes: CCE93370
   KEGG R00391

101. 3-ketoacyl-CoA thiolase (2.3.1.16)
   3-oxo-heptadecanoyl-CoA + coenzyme A(4-) → acetyl-CoA(4-) + pentadecanoyl-CoA  (peroxisome)
   Genes: CCE93370
   KEGG R00391

102. 3-ketoacyl-CoA thiolase (2.3.1.16)
   3-oxo-icosanoyl-CoA(4-) + coenzyme A(4-) → acetyl-CoA(4-) + stearoyl-CoA(4-)  (peroxisome)
   Genes: CCE93370
   KEGG R00391

103. 3-ketoacyl-CoA thiolase (2.3.1.16)
   3-oxo-docosanoyl-CoA(4-) + coenzyme A(4-) → acetyl-CoA(4-) + icosanoyl-CoA(4-)  (peroxisome)
   Genes: CCE93370
   KEGG R00391

104. 3-ketoacyl-CoA thiolase (2.3.1.16)
   3-oxo-tetracosanoyl-CoA + coenzyme A(4-) → acetyl-CoA(4-) + behenoyl-CoA(4-)  (peroxisome)
   Genes: CCE93370
   KEGG R00391

105. 3-ketoacyl-CoA thiolase (2.3.1.16)
   3-oxo-hexacosanoyl-CoA(4-) + coenzyme A(4-) → acetyl-CoA(4-) + tetracosanoyl-CoA  (peroxisome)
   Genes: CCE93370
   KEGG R00391

106. enoyl-CoA hydratase (4.2.1.17|4.2.1.74)
   (2E,6Z)-tridecadienoyl-CoA + H2O + 2 H+ → (R)-3-hydroxy-(6Z)-tridecenoyl-CoA  (peroxisome)
   Genes: CCE91276
   KEGG R02685

107. 3-hydroxyacyl-CoA dehydrogenase (1.1.1.35|1.1.1.211), EC 2.3.1.16
   (R)-3-hydroxy-(6Z)-tridecenoyl-CoA + NAD(1-) → 3-oxo-(6Z)-tridecenoyl-CoA + 3 H+ + NADH(2-)  (peroxisome)
   Genes: CCE92266 or CCE93041
   KEGG R01778

108. enoyl-CoA hydratase (4.2.1.17|4.2.1.74)
   (2E,8Z)-pentadecadienoyl-CoA + H2O → (R)-3-hydroxy-(8Z)-pentadecenoyl-CoA  (peroxisome)
   Genes: CCE91276
   KEGG R02685

109. 3-hydroxyacyl-CoA dehydrogenase (1.1.1.35|1.1.1.211), EC 2.3.1.16
   (R)-3-hydroxy-(8Z)-pentadecenoyl-CoA + NAD(1-) → 3-oxo-(8Z)-pentadecenoyl-CoA + H+ + NADH(2-)  (peroxisome)
   Genes: CCE92266 or CCE93041
   KEGG R01778

110. enoyl-CoA hydratase (4.2.1.17|4.2.1.74), EC 1.1.1.35, 2.3.1.16
   (2E,9Z)-tetradecadienoyl-CoA + H2O → (R)-3-hydroxy-(9Z)-tetradecenoyl-CoA  (peroxisome)
   Genes: CCE93370
   KEGG R02685

111. 3-hydroxyacyl-CoA dehydrogenase (1.1.1.35|1.1.1.211), EC 2.3.1.16
   (R)-3-hydroxy-(9Z)-tetradecenoyl-CoA + NAD(1-) → 3-oxo-(9Z)-tetradecenoyl-CoA + H+ + NADH(2-)  (peroxisome)
   Genes: CCE92266 or CCE93041
   KEGG R01778

112. enoyl-CoA hydratase (4.2.1.17|4.2.1.74), EC 1.1.1.35, 2.3.1.16
   (2E,7Z)-dodecadienoyl-CoA + H2O → (R)-3-hydroxy-(7Z)-dodecenoyl-CoA  (peroxisome)
   Genes: CCE93370
   KEGG R02685

113. 3-hydroxyacyl-CoA dehydrogenase (1.1.1.35|1.1.1.211), EC 2.3.1.16
   (R)-3-hydroxy-(7Z)-dodecenoyl-CoA + NAD(1-) → 3-oxo-(7Z)-dodecenoyl-CoA + H+ + NADH(2-)  (peroxisome)
   Genes: CCE92266 or CCE93041
   KEGG R01778

114. enoyl-CoA hydratase (4.2.1.17|4.2.1.74), EC 1.1.1.35, 2.3.1.16
   (2E,5Z)-decadienoyl-CoA + H2O + 2 H+ → (R)-3-hydroxy-(5Z)-decenoyl-CoA  (peroxisome)
   Genes: CCE93370
   KEGG R02685

115. 3-hydroxyacyl-CoA dehydrogenase (1.1.1.35|1.1.1.211), EC 2.3.1.16
   (R)-3-hydroxy-(5Z)-decenoyl-CoA + NAD(1-) → 3-oxo-(5Z)-decenoyl-CoA + 3 H+ + NADH(2-)  (peroxisome)
   Genes: CCE92266 or CCE93041
   KEGG R01778

116. enoyl-CoA hydratase (4.2.1.17|4.2.1.74), EC 1.1.1.35, 2.3.1.16
   (2E,10Z)-heptadecadienoyl-CoA + H2O → (R)-3-hydroxy-(10Z)-heptadecenoyl-CoA  (peroxisome)
   Genes: CCE93370
   KEGG R02685

117. 3-hydroxyacyl-CoA dehydrogenase (1.1.1.35|1.1.1.211), EC 2.3.1.16
   (R)-3-hydroxy-(10Z)-heptadecenoyl-CoA + NAD(1-) → 3-oxo-(10Z)-heptadecenoyl-CoA + H+ + NADH(2-)  (peroxisome)
   Genes: CCE92266 or CCE93041
   KEGG R01778

118. enoyl-CoA hydratase (4.2.1.17|4.2.1.74), EC 1.1.1.35, 2.3.1.16
   (2E,4E)-undecadienoyl-CoA + H2O + 2 H+ → (R)-3-hydroxy-(4E)-undecenoyl-CoA  (peroxisome)
   Genes: CCE93370
   KEGG R02685

119. 3-hydroxyacyl-CoA dehydrogenase (1.1.1.35|1.1.1.211), EC 2.3.1.16
   (R)-3-hydroxy-(4E)-undecenoyl-CoA + NAD(1-) → 3-oxo-(4E)-undecenoyl-CoA + H+ + NADH(2-)  (peroxisome)
   Genes: CCE92266 or CCE93041
   KEGG R01778

120. enoyl-CoA hydratase (4.2.1.17|4.2.1.74), EC 1.1.1.35, 2.3.1.16
   (2E,10E)-heptadecadienoyl-CoA + H2O → (R)-3-hydroxy-(10E)-heptadecenoyl-CoA  (peroxisome)
   Genes: CCE93370
   KEGG R02685

121. 3-hydroxyacyl-CoA dehydrogenase (1.1.1.35|1.1.1.211), EC 2.3.1.16
   (R)-3-hydroxy-(10E)-heptadecenoyl-CoA + NAD(1-) → 3-oxo-(10E)-heptadecenoyl-CoA + H+ + NADH(2-)  (peroxisome)
   Genes: CCE92266 or CCE93041
   KEGG R01778

122. enoyl-CoA hydratase (4.2.1.17|4.2.1.74), EC 1.1.1.35, 2.3.1.16
   (2E,8E)-pentadecadienoyl-CoA + H2O → (R)-3-hydroxy-(8E)-pentadecenoyl-CoA  (peroxisome)
   Genes: CCE93370
   KEGG R02685

123. 3-hydroxyacyl-CoA dehydrogenase (1.1.1.35|1.1.1.211), EC 2.3.1.16
   (R)-3-hydroxy-(8E)-pentadecenoyl-CoA + NAD(1-) → 3-oxo-(8E)-pentadecenoyl-CoA + H+ + NADH(2-)  (peroxisome)
   Genes: CCE92266 or CCE93041
   KEGG R01778

124. enoyl-CoA hydratase (4.2.1.17|4.2.1.74), EC 1.1.1.35, 2.3.1.16
   (2E,6E)-tridecadienoyl-CoA + H2O → (R)-3-hydroxy-(6E)-tridecenoyl-CoA  (peroxisome)
   Genes: CCE93370
   KEGG R02685

125. 3-hydroxyacyl-CoA dehydrogenase (1.1.1.35|1.1.1.211), EC 2.3.1.16
   (R)-3-hydroxy-(6E)-tridecenoyl-CoA + NAD(1-) → 3-oxo-(6E)-tridecenoyl-CoA + H+ + NADH(2-)  (peroxisome)
   Genes: CCE92266 or CCE93041
   KEGG R01778

126. enoyl-CoA hydratase (4.2.1.17|4.2.1.74), EC 1.1.1.35, 2.3.1.16
   H2O + (2E)-pentenoyl-CoA → (R)-3-hydroxy-pentanoyl-CoA  (peroxisome)
   Genes: CCE93370
   KEGG R02685

127. 3-hydroxyacyl-CoA dehydrogenase (1.1.1.35|1.1.1.211), EC 2.3.1.16
   (R)-3-hydroxy-pentanoyl-CoA + NAD(1-) → 3-oxo-pentanoyl-CoA + H+ + NADH(2-)  (peroxisome)
   Genes: CCE92266 or CCE93041
   KEGG R01778

128. enoyl-CoA hydratase (4.2.1.17|4.2.1.74), EC 1.1.1.35, 2.3.1.16
   H2O + (2E)-heptenoyl-CoA + 2 H+ → (R)-3-hydroxy-heptanoyl-CoA  (peroxisome)
   Genes: CCE93370
   KEGG R02685

129. 3-hydroxyacyl-CoA dehydrogenase (1.1.1.35|1.1.1.211), EC 2.3.1.16
   (R)-3-hydroxy-heptanoyl-CoA + NAD(1-) → 3-oxo-heptanoyl-CoA + H+ + NADH(2-)  (peroxisome)
   Genes: CCE92266 or CCE93041
   KEGG R01778

130. enoyl-CoA hydratase (4.2.1.17|4.2.1.74), EC 1.1.1.35, 2.3.1.16
   H2O + (2E)-hexacosenoyl-CoA → (R)-3-hydroxy-hexacosanoyl-CoA  (peroxisome)
   Genes: CCE93370
   KEGG R02685

131. 3-hydroxyacyl-CoA dehydrogenase (1.1.1.35|1.1.1.211), EC 2.3.1.16
   (R)-3-hydroxy-hexacosanoyl-CoA + NAD(1-) → 3-oxo-hexacosanoyl-CoA(4-) + H+ + NADH(2-)  (peroxisome)
   Genes: CCE92266 or CCE93041
   KEGG R01778

132. enoyl-CoA hydratase (4.2.1.17|4.2.1.74), EC 1.1.1.35, 2.3.1.16
   H2O + (2E)-undecenoyl-CoA → (R)-3-hydroxy-undecanoyl-CoA  (peroxisome)
   Genes: CCE93370
   KEGG R02685

133. 3-hydroxyacyl-CoA dehydrogenase (1.1.1.35|1.1.1.211), EC 2.3.1.16
   (R)-3-hydroxy-undecanoyl-CoA + NAD(1-) → 3-oxo-undecanoyl-CoA + H+ + NADH(2-)  (peroxisome)
   Genes: CCE92266 or CCE93041
   KEGG R01778

134. enoyl-CoA hydratase (4.2.1.17|4.2.1.74), EC 1.1.1.35, 2.3.1.16
   H2O + (2E)-tridecenoyl-CoA → (R)-3-hydroxy-tridecanoyl-CoA  (peroxisome)
   Genes: CCE93370
   KEGG R02685

135. 3-hydroxyacyl-CoA dehydrogenase (1.1.1.35|1.1.1.211), EC 2.3.1.16
   (R)-3-hydroxy-tridecanoyl-CoA + NAD(1-) → 3-oxo-tridecanoyl-CoA + H+ + NADH(2-)  (peroxisome)
   Genes: CCE92266 or CCE93041
   KEGG R01778

136. enoyl-CoA hydratase (4.2.1.17|4.2.1.74), EC 1.1.1.35, 2.3.1.16
   H2O + (2E)-pentadecenoyl-CoA → (R)-3-hydroxy-pentadecanoyl-CoA  (peroxisome)
   Genes: CCE93370
   KEGG R02685

137. 3-hydroxyacyl-CoA dehydrogenase (1.1.1.35|1.1.1.211), EC 2.3.1.16
   (R)-3-hydroxy-pentadecanoyl-CoA + NAD(1-) → 3-oxo-pentadecanoyl-CoA + H+ + NADH(2-)  (peroxisome)
   Genes: CCE92266 or CCE93041
   KEGG R01778

138. enoyl-CoA hydratase (4.2.1.17|4.2.1.74), EC 1.1.1.35, 2.3.1.16
   H2O + (2E)-heptadecenoyl-CoA → (R)-3-hydroxy-heptadecanoyl-CoA  (peroxisome)
   Genes: CCE93370
   KEGG R02685

139. 3-hydroxyacyl-CoA dehydrogenase (1.1.1.35|1.1.1.211), EC 2.3.1.16
   (R)-3-hydroxy-heptadecanoyl-CoA + NAD(1-) → 3-oxo-heptadecanoyl-CoA + H+ + NADH(2-)  (peroxisome)
   Genes: CCE92266 or CCE93041
   KEGG R01778

140. enoyl-CoA hydratase (4.2.1.17|4.2.1.74), EC 1.1.1.35, 2.3.1.16
   (2E)-icosenoyl-CoA + H2O → (R)-3-hydroxy-icosanoyl-CoA(4-)  (peroxisome)
   Genes: CCE93370
   KEGG R02685

141. 3-hydroxyacyl-CoA dehydrogenase (1.1.1.35|1.1.1.211), EC 2.3.1.16
   (R)-3-hydroxy-icosanoyl-CoA(4-) + NAD(1-) → 3-oxo-icosanoyl-CoA(4-) + H+ + NADH(2-)  (peroxisome)
   Genes: CCE92266 or CCE93041
   KEGG R01778

142. enoyl-CoA hydratase (4.2.1.17|4.2.1.74), EC 1.1.1.35, 2.3.1.16
   H2O + (2E)-octadecenoyl-CoA → (R)-3-hydroxy-stearoyl-CoA  (mitochondrion)
   Genes: CCE93370
   KEGG R02685

143. 3-hydroxyacyl-CoA dehydrogenase (1.1.1.35|1.1.1.211), EC 2.3.1.16
   (R)-3-hydroxy-stearoyl-CoA + NAD(1-) → 3-oxo-stearoyl-CoA + H+ + NADH(2-)  (mitochondrion)
   Genes: CCE92266 or CCE93041
   KEGG R01778

144. enoyl-CoA hydratase (4.2.1.17|4.2.1.74)
   (2E)-docosenoyl-CoA + H2O → (3S)-3-hydroxy-docosanoyl-CoA(4-)  (peroxisome)
   Genes: CCE91276
   KEGG R02685

145. 3-hydroxyacyl-CoA dehydrogenase (1.1.1.35|1.1.1.211), EC 2.3.1.16
   (3S)-3-hydroxy-docosanoyl-CoA(4-) + NAD(1-) → 3-oxo-docosanoyl-CoA(4-) + H+ + NADH(2-)  (peroxisome)
   Genes: CCE92266 or CCE93041
   KEGG R01778

146. enoyl-CoA hydratase (4.2.1.17|4.2.1.74)
   H2O + (2E)-tetracosenoyl-CoA → (R)-3-hydroxy-tetracosanoyl-CoA  (peroxisome)
   Genes: CCE91276
   KEGG R02685

147. 3-hydroxyacyl-CoA dehydrogenase (1.1.1.35|1.1.1.211), EC 2.3.1.16
   (R)-3-hydroxy-tetracosanoyl-CoA + NAD(1-) → 3-oxo-tetracosanoyl-CoA + H+ + NADH(2-)  (peroxisome)
   Genes: CCE92266 or CCE93041
   KEGG R01778

Genes: CCE92266, CCE93041, CCE93370, CCE92739, CCE91276

Subsystem: Fatty acid elongation